Path2Models BMID000000142591: Phenylalanine metabolism
Organism: Thermotoga maritima (strain ATCC 43589 / MSB8 / DSM 3109 / JCM 10099)
3 reactions and 8 genes.
The model assigns no subsystems; reactions are grouped by the KEGG pathway of their KEGG reaction, so a group may be only a fragment of its pathway. Arrows are two-way because the pipeline did not curate directions.

1. Phenylethylalcohol:NAD+ oxidoreductase, EC 1.1.1.1, 1.1.1.90
   H(+) + NADH(2-) + phenylacetaldehyde ⇌ 2-phenylethanol + NAD(+)  (intracellular)
   Genes: MetaCyc_GC6P_111_MONOMER or MetaCyc_GC6P_311_MONOMER or MetaCyc_GC6P_427_MONOMER or MetaCyc_GC6P_451_MONOMER or MetaCyc_GC6P_950_MONOMER
   KEGG R02611

2. acetaldehyde:NAD+ oxidoreductase (CoA-acetylating), EC 1.2.1.10
   H(+) + NADH(2-) + acetyl-CoA(4-) ⇌ CoA + acetaldehyde + NAD(+)  (intracellular)
   KEGG R00228

3. L-Phenylalanine:2-oxoglutarate aminotransferase, EC 2.6.1.1, 2.6.1.24, 2.6.1.42, 2.6.1.5, 2.6.1.57, 2.6.1.58, 2.6.1.60, 2.6.1.7, 2.6.1.9
   2-oxoglutarate + L-phenylalanine ⇌ keto-phenylpyruvate + L-glutamate  (intracellular)
   Genes: MetaCyc_GC6P_1286_MONOMER or MetaCyc_GC6P_1437_MONOMER or MetaCyc_GC6P_1746_MONOMER
   KEGG R00694